Model Exported from COBRA Toolbox (emilpaulitz/PCM): pyruvate decarboxylation
Organism: an organism or community that the file does not name
7 reactions and 5 genes.

1. Pyr dehydrogenase (PyrDH2_h_EXP_1), EC 1.2.4.1
   (R)-N6-lipoyl-L-lysyl-[protein] + 2-(alpha-Hydroxyethyl)thiamine diphosphate + 0.0225383 prot_G00078 -> ThPP, Thiamine pyrophosphate + (R)-N6-(S8-acetyldihydrolipoyl)-L-lysine residue  (chloroplast)
   Genes: ATAre_1_1G10190

2. DHL acetyltransferase (DHLAcT_h_EXP_1), EC 2.3.1.12
   (R)-N6-(S8-acetyldihydrolipoyl)-L-lysine residue + Coenzyme A + 2.03235 prot_G00374 -> [FA0705] CoA 2:0 [Acetyl coenzyme A] + (R)-N6-dihydrolipoyl-L-lysyl-(protein)  (chloroplast)
   Genes: ATAre_1_1G40180

3. DHL acetyltransferase (reversible) (DHLAcT_h_REV_EXP_1), EC 2.3.1.12
   [FA0705] CoA 2:0 [Acetyl coenzyme A] + (R)-N6-dihydrolipoyl-L-lysyl-(protein) + 2.03235 prot_G00374 -> (R)-N6-(S8-acetyldihydrolipoyl)-L-lysine residue + Coenzyme A  (chloroplast)
   Genes: ATAre_1_1G40180

4. DHL acetyltransferase (DHLAcT_h_EXP_2), EC 2.3.1.12
   (R)-N6-(S8-acetyldihydrolipoyl)-L-lysine residue + Coenzyme A + 2.1089 prot_G00936 -> [FA0705] CoA 2:0 [Acetyl coenzyme A] + (R)-N6-dihydrolipoyl-L-lysyl-(protein)  (chloroplast)
   Genes: ATAre_1_3G34670

5. DHL acetyltransferase (reversible) (DHLAcT_h_REV_EXP_2), EC 2.3.1.12
   [FA0705] CoA 2:0 [Acetyl coenzyme A] + (R)-N6-dihydrolipoyl-L-lysyl-(protein) + 2.1089 prot_G00936 -> (R)-N6-(S8-acetyldihydrolipoyl)-L-lysine residue + Coenzyme A  (chloroplast)
   Genes: ATAre_1_3G34670

6. Pyr dehydrogenase (PyrDH2_h_EXP_2), EC 1.2.4.1
   (R)-N6-lipoyl-L-lysyl-[protein] + 2-(alpha-Hydroxyethyl)thiamine diphosphate + 0.0210997 prot_G00393 -> ThPP, Thiamine pyrophosphate + (R)-N6-(S8-acetyldihydrolipoyl)-L-lysine residue  (chloroplast)
   Genes: ATAre_1_1G36570

7. Pyr dehydrogenase (PyrDH2_h_EXP_3), EC 1.2.4.1
   (R)-N6-lipoyl-L-lysyl-[protein] + 2-(alpha-Hydroxyethyl)thiamine diphosphate + 0.0209499 prot_G00549 -> ThPP, Thiamine pyrophosphate + (R)-N6-(S8-acetyldihydrolipoyl)-L-lysine residue  (chloroplast)
   Genes: ATAre_1_2G32890